AGORA2 Clostridioides difficile QCD 76w55: Citric acid cycle
Organism: Clostridioides difficile QCD 76w55
18 reactions and 14 genes.

1. 2-oxoglutarate synthase (irreversible) (OOR2)
   CO2 + Reduced ferredoxin + Succinyl-CoA -> 2-Oxoglutarate + CoA + Oxidized ferredoxin + H+  (cytosol)
   Genes: (UAA_RS0214145 or UAA_RS0202380 or UAA_RS0213015) or (UAA_RS0202390 or UAA_RS0214135 or UAA_RS0213005) or (UAA_RS0214140 or UAA_RS0202385 or UAA_RS0213010) or UAA_RS0202375

2. 2-oxoglutarate dehydrogenase (r0163c), EC 1.2.4.2
   2-Oxoglutarate + H+ + Thiamine diphosphate -> 3-Carboxy-1-hydroxypropyl-ThPP + CO2  (cytosol)
   Genes: 479832.7.475_13.peg

3. 3-Carboxy-1-hydroxypropyl-ThPP:lipoamide (3CARLPDH), EC 1.2.4.2
   3-Carboxy-1-hydroxypropyl-ThPP + lipoamide <-> S-Succinyldihydrolipoamide + Thiamine diphosphate  (cytosol)
   Genes: 479832.7.475_13.peg

4. succinate dehyrdogenase (SUCD4), EC 1.3.99.1
   FADH2 + Ubiquinone-8 <-> FAD + Ubiquinol-8  (cytosol)

5. succinyl-CoA:enzyme N6-(dihydrolipoyl)lysine S-succinyltransferase, irreversible (r0556ci)
   dihydrolipoamide + Succinyl-CoA -> S-Succinyldihydrolipoamide + CoA  (cytosol)
   Genes: 479832.7.475_13.peg

6. Aconitase (ACONT), EC 4.2.1.3
   Citrate <-> Isocitrate  (cytosol)

7. aconitase (half-reaction B, Isocitrate hydro-lyase) (ACONTb), EC 4.2.1.3
   cis-Aconitate + H2O <-> Isocitrate  (cytosol)
   Genes: (WP_009892801.1 or UAA_RS0206220) and unknown gene

8. isocitrate dehydrogenase NAD irreversible (ICDHxi)
   Isocitrate + NAD+ -> 2-Oxoglutarate + CO2 + NADH  (cytosol)
   Genes: 479832.7.396_8.peg

9. Isocitrate Dehydrogenase (NADP) (ICDHy), EC 1.1.1.42
   Isocitrate + NADP+ -> 2-Oxoglutarate + CO2 + NADPH  (cytosol)

10. aconitase (half-reaction A, Citrate hydro-lyase) (ACONTa), EC 4.2.1.3
   Citrate <-> cis-Aconitate + H2O  (cytosol)
   Genes: (UAA_RS0206220 or WP_009892801.1) and unknown gene

11. citrate synthase (CS), EC 2.3.3.1, 2.3.3.16, 2.3.3.3
   Acetyl-CoA + H2O + Oxaloacetate -> Citrate + CoA + H+  (cytosol)

12. fumarate reductase (FRD2), EC 1.3.99.1
   Fumarate + Menaquinol 8 -> Menaquinone 8 + Succinate  (cytosol)

13. succinate dehydrogenase (SUCD1), EC 1.3.5.2
   FAD + Succinate <-> FADH2 + Fumarate  (cytosol)

14. fumarate reductase (FRD3), EC 1.3.99.1
   2-Demethylmenaquinol 8 + Fumarate -> 2-Demethylmenaquinone 8 + Succinate  (cytosol)

15. succinate dehydrogenase (irreversible) (SUCDi), EC 1.3.5.2
   Ubiquinone-8 + Succinate -> Fumarate + Ubiquinol-8  (cytosol)

16. fumarate reductase (FRD7), EC 1.3.99.1
   Fumarate + Ubiquinol-8 -> Ubiquinone-8 + Succinate  (cytosol)

17. Fumarase (FUM), EC 4.2.1.2
   Fumarate + H2O <-> L-malate  (cytosol)

18. Malate Dehydrogenase (MDH), EC 1.1.1.299, 1.1.1.37
   L-malate + NAD+ <-> H+ + NADH + Oxaloacetate  (cytosol)